Alanine and aspartate metabolism in Lactobacillus paracasei subsp paracasei 8700 2
Subsystem of AGORA2 Lactobacillus paracasei subsp paracasei 8700 2, a genome-scale metabolic model of Lactobacillus paracasei subsp paracasei 8700 2, version 2.01. It holds 10 reactions and 15 genes.
Reactions are grouped by the subsystem they have in other AGORA2 strains.

reaction | equation | compartment | EC | gene rule | PMID
ALAALA: D-alanine--D-alanine ligase (EC 6.3.2.4) | 2 D-alanine + ATP → ADP + D-Alanyl-D-alanine + H+ + phosphate | cytoplasm | 6.3.2.4 | 537973.8.peg.1280 | -
ALAD_L: L-alanine dehydrogenase | L-alanine + H2O + NAD+ → H+ + NADH + Ammonium + Pyruvate | cytoplasm | 1.4.1.1 | 537973.8.2180.peg | -
ALAR: Alanine Racemase | L-alanine ⇌ D-alanine | cytoplasm | 5.1.1.1 | 537973.8.1061.peg | -
ARGSL: Argininosuccinate Lyase | N(omega)-(L-Arginino)succinate ⇌ L-arginine + Fumarate | cytoplasm | 4.3.2.1 | 537973.8.1652_26.peg or 537973.8.373_25.peg | -
ARGSS: Argininosuccinate Synthase | L-aspartate + ATP + L-citrulline → AMP + N(omega)-(L-Arginino)succinate + H+ + Diphosphate | cytoplasm | 6.3.4.5 | 537973.8.1651_23.peg | -
ASNS1: Asparagine Synthase (Glutamine-Hydrolysing) | L-aspartate + ATP + L-glutamine + H2O → AMP + L-asparagine + L-glutamate + H+ + Diphosphate | cytoplasm | 6.3.5.4 | 537973.8.2170_12.peg | -
r0127: L-Asparagine Amidohydrolase / Cyanoamino Acid Metabolism / Nitrogen Metabolism Ec:3.5.1.1 Ec:3.5.1.38 | L-asparagine + H2O → L-aspartate + Ammonium | cytoplasm | 3.5.1.38 | 537973.8.2256_15.peg | -
ASP4DC: L-aspartate 4-carboxy-lyase (L-alanine-forming) | L-aspartate + H+ ⇌ L-alanine + CO2 | cytoplasm | 4.1.1.12 | 537973.8.1581.peg | -
ASPT: L-aspartase | L-aspartate → Fumarate + Ammonium | cytoplasm | 4.3.1.1 | 537973.8.peg.1236 or 537973.8.peg.1698 or 537973.8.peg.2159 | -
ASPTA: Aspartate Transaminase | 2-Oxoglutarate + L-aspartate ⇌ L-glutamate + Oxaloacetate | cytoplasm | 2.6.1.1 | 537973.8.1455.peg or 537973.8.20.peg or 537973.8.2345.peg | -

Genes: 537973.8.peg.1280, 537973.8.2180.peg, 537973.8.1061.peg, 537973.8.1652_26.peg, 537973.8.373_25.peg, 537973.8.1651_23.peg, 537973.8.2170_12.peg, 537973.8.1581.peg, 537973.8.peg.1236, 537973.8.peg.1698, 537973.8.peg.2159, 537973.8.1455.peg, 537973.8.20.peg, 537973.8.2345.peg, 537973.8.2256_15.peg